AGORA2 Helicobacter pylori GAM254Ai: Glycerophospholipid metabolism (part 1 of 2)
Organism: Helicobacter pylori GAM254Ai
148 reactions and 32 genes.
Reactions are grouped by the subsystem they have in other AGORA2 strains.

reaction | equation | compartment | EC | gene rule | PMID
AHCYSNS: S-adenosylhomocysteine nucleosidase | S-Adenosyl-L-homocysteine + Water => Adenine + S-Ribosyl-L-homocysteine | cytoplasm | 3.2.2.9 | - | -
AIHPDCOATA: 14-methyl-hexa-decanoyl-ACP[acyl-carrier-protein] transferase | 14-methyl-hexa-decanoyl-ACP + Coenzyme A <=> acyl carrier protein + fa12coa,Anteiso-C17:0 CoA Anteisoheptadecanoyl-CoA | cytoplasm | 2.3.1.180 | HMPREF1415_RS03295 or WP_001950729.1 | -
2MBCOATA: 2-methylbutanoyl-CoA[acyl-carrier-protein] transferase | 2-methylbutanoyl-CoA(4-) + acyl carrier protein <=> 2-methylbutanoyl-ACP,2-methylbutyryl-ACP + Coenzyme A | cytoplasm | 2.3.1.180 | HMPREF1415_RS03295 or WP_001950729.1 | -
AIPDCOATA: 12-methyl-tetra-decanoyl-ACP[acyl-carrier-protein] transferase | 12-methyl-tetra-decanoyl-ACP + Coenzyme A <=> acyl carrier protein + fa4coa,Anteiso-C15:0 CoA Anteisopentadecanoyl-CoA | cytoplasm | 2.3.1.180 | HMPREF1415_RS03295 or WP_001950729.1 | -
IBCOATA: 2-methylpropionyl-CoA[acyl-carrier-protein] transferase | acyl carrier protein + isobutyryl-CoA(4-) <=> 2-methylpropionyl-ACP,isobutyryl-ACP + Coenzyme A | cytoplasm | 2.3.1.180 | WP_001950729.1 or HMPREF1415_RS03295 | -
IHDCOATA: 14-methyl-pentadecanoyl-ACP[acyl-carrier-protein] transferase | 14-methyl-pentadecanoyl-ACP + Coenzyme A <=> acyl carrier protein + fa6coa,Iso-C16:0 CoA Isohexadecanoyl-CoA | cytoplasm | 2.3.1.180 | HMPREF1415_RS03295 or WP_001950729.1 | -
IHPDCOATA: 15-methyl-hexa-decanoyl-ACP[acyl-carrier-protein] transferase | 15-methyl-hexa-decanoyl-ACP + Coenzyme A <=> acyl carrier protein + fa11coa, Iso-C17:0 CoA Isoheptadecanoyl-CoA | cytoplasm | 2.3.1.180 | WP_001950729.1 or HMPREF1415_RS03295 | -
IPDCOATA: 13-methyl-tetra-decanoyl-ACP[acyl-carrier-protein] transferase | 13-methyl-tetra-decanoyl-ACP + Coenzyme A <=> acyl carrier protein + fa3coa,Iso-C15:0 CoA Isopentadecanoyl-CoA | cytoplasm | 2.3.1.180 | HMPREF1415_RS03295 or WP_001950729.1 | -
ITDCOATA: 12-methyl-tridecanoyl-ACP[acyl-carrier-protein] transferase | 12-methyl-tridecanoyl-ACP + Coenzyme A <=> acyl carrier protein + fa1coa,Iso-C14:0 CoA Isotetradecanoyl-CoA | cytoplasm | 2.3.1.180 | HMPREF1415_RS03295 or WP_001950729.1 | -
IVCOATA: 3-methylbutanoyl-CoA[acyl-carrier-protein] transferase | acyl carrier protein + Isovaleryl-CoA <=> 3-methylbutanoyl-ACP,isovaleryl-ACP + Coenzyme A | cytoplasm | 2.3.1.180 | HMPREF1415_RS03295 or WP_001950729.1 | -
MACPMT: Malonyl CoAacyl carrier protein S malonyltransferase | acyl carrier protein + Malonyl-CoA => Coenzyme A + Malonyl-[acyl-carrier protein] | cytoplasm | - | HMPREF1415_RS03295 or WP_001950729.1 | -
PMTCOATA: hexadecanoyl-ACP[acyl-carrier-protein] transferase | Coenzyme A + Palmitoyl-ACP (n-C16:0ACP) <=> acyl carrier protein + Palmitoyl-CoA (n-C16:0CoA) | cytoplasm | 2.3.1.180 | WP_001950729.1 or HMPREF1415_RS03295 | -
STCOATA: stearyl-ACP[acyl-carrier-protein] transferase | Coenzyme A + Octadecanoyl-ACP (n-C18:0ACP) <=> acyl carrier protein + Stearoyl-CoA (n-C18:0CoA) | cytoplasm | 2.3.1.180 | HMPREF1415_RS03295 or WP_001950729.1 | -
TDCOATA: tetradecanoyl-ACP[acyl-carrier-protein] transferase | Coenzyme A + Myristoyl-ACP (n-C14:0ACP) <=> acyl carrier protein + Tetradecanoyl-CoA (n-C14:0CoA) | cytoplasm | 2.3.1.180 | HMPREF1415_RS03295 or WP_001950729.1 | -
ACOAAGPAT140: myristoyl-1-acylglycerol-3-phosphate O-acyltransferase | 1-tetradecanoyl-sn-glycerol 3-phosphate + Tetradecanoyl-CoA (n-C14:0CoA) => Coenzyme A + 1,2-ditetradecanoyl-sn-glycerol 3-phosphate | cytoplasm | 2.3.1.51 | HMPREF1415_RS06945 | -
DASYN140: CDP-diacylglycerol synthetase (n-C14:0) | CTP + proton + 1,2-ditetradecanoyl-sn-glycerol 3-phosphate => CDP-1,2-ditetradecanoylglycerol + Diphosphate | cytoplasm | 2.7.7.41 | HMPREF1415_RS06200 or WP_000656951.1 | -
CDAPPA140: CDP-Diacylglycerol pyrophostatase (n-C14:0) | CDP-1,2-ditetradecanoylglycerol + Water => CMP + 2 proton + 1,2-ditetradecanoyl-sn-glycerol 3-phosphate | cytoplasm | 3.6.1.26 | HMPREF1415_RS08870 | -
PGSA140: Phosphatidylglycerol synthase (n-C14:0) | CDP-1,2-ditetradecanoylglycerol + Glycerol 3-phosphate => CMP + proton + Phosphatidylglycerophosphate (ditetradecanoyl, n-C14:0) | cytoplasm | 2.7.8.5 | HMPREF1415_RS0102065 or WP_025453638.1 | -
PGPP140: phosphatidylglycerol phosphate phosphatase (n-C14:0) | Water + Phosphatidylglycerophosphate (ditetradecanoyl, n-C14:0) => Phosphatidylglycerol (ditetradecanoyl, n-C14:0) + hydrogenphosphate | cytoplasm | 3.1.3.27 | WP_001950607.1 or HMPREF1415_RS02670 | -
CLPNS140: myristoyl-cardiolipin synthase | 2 Phosphatidylglycerol (ditetradecanoyl, n-C14:0) <=> cardiolipin (tetratetradecanoyl, n-C14:0) + Glycerol | cytoplasm | 2.7.8.- | HMPREF1415_RS06325 | -
CLPNS160: palmitoyl-cardiolipin synthase | 2 Phosphatidylglycerol (dihexadecanoyl, n-C16:0) <=> cardiolipin (tetrahexadecanoyl, n-C16:0) + Glycerol | cytoplasm | 2.7.8.- | HMPREF1415_RS06325 | -
CLPNS180: stearoyl-cardiolipin synthase | 2 Phosphatidylglycerol (dioctadecanoyl, n-C18:0) <=> cardiolipin (tetraoctadecanoyl, n-C18:0) + Glycerol | cytoplasm | 2.7.8.- | HMPREF1415_RS06325 | -
CLPNSAI15: anteisopentadecanoyl-cardiolipin synthase | 2 Phosphatidylglycerol (12-methyl-tetradecanoyl, anteiso-C15) <=> cardiolipin (12-methyl-tetradecanoyl, anteiso-C15) + Glycerol | cytoplasm | 2.7.8.- | HMPREF1415_RS06325 | -
CLPNSAI17: anteisoheptadecanoyl-cardiolipin synthase | 2 Phosphatidylglycerol (14-methyl-hexadecanoyl, anteiso-C17) <=> cardiolipin (14-methyl-hexadecanoyl, anteiso-C17) + Glycerol | cytoplasm | 2.7.8.- | HMPREF1415_RS06325 | -
CLPNSI14: isotetradecanoyl-cardiolipin synthase | 2 Phosphatidylglycerol (12-methyltridecanoyl, iso-C14) <=> cardiolipin (12-methyl-tridecanoyl, iso-C14) + Glycerol | cytoplasm | 2.7.8.- | HMPREF1415_RS06325 | -
CLPNSI15: isopentadecanoyl-cardiolipin synthase | 2 Phosphatidylglycerol (13-methyltetradecanoyl, iso-C15) <=> cardiolipin (13-methyl-tetradecanoyl, iso-C15) + Glycerol | cytoplasm | 2.7.8.- | HMPREF1415_RS06325 | -
CLPNSI16: isohexadecanoyl-cardiolipin synthase | 2 Phosphatidylglycerol (14-methylpentadecanoyl, iso-C16) <=> cardiolipin (14-methyl-pentadecanoyl, iso-C16) + Glycerol | cytoplasm | 2.7.8.- | HMPREF1415_RS06325 | -
CLPNSI17: isoheptadecanoyl-cardiolipin synthase | 2 Phosphatidylglycerol (15-methyl-hexadecanoyl, iso-C17) <=> cardiolipin (15-methyl-hexadecanoyl, iso-C17) + Glycerol | cytoplasm | 2.7.8.- | HMPREF1415_RS06325 | -
PSSA140: Phosphatidylserine syntase (n-C14:0) | CDP-1,2-ditetradecanoylglycerol + L-serine => CMP + proton + phosphatidylserine (ditetradecanoyl, n-C14:0) | cytoplasm | 2.7.8.8 | WP_001951049.1 or HMPREF1415_RS05410 | -
PSD140: Phosphatidylserine decarboxylase (n-C14:0) | proton + phosphatidylserine (ditetradecanoyl, n-C14:0) => Carbon dioxide + phosphatidylethanolamine (ditetradecanoyl, n-C14:0) | cytoplasm | 4.1.1.65 | WP_001951282.1 | -
ACOAAGPAT180: stearoyl-1-acylglycerol-3-phosphate O-acyltransferase | 1-octadecanoyl-sn-glycerol 3-phosphate + Stearoyl-CoA (n-C18:0CoA) => Coenzyme A + 1,2-dioctadecanoyl-sn-glycerol 3-phosphate | cytoplasm | 2.3.1.51 | HMPREF1415_RS06945 | -
DASYN180: CDP-diacylglycerol synthetase (n-C18:0) | CTP + proton + 1,2-dioctadecanoyl-sn-glycerol 3-phosphate => CDP-1,2-dioctadecanoylglycerol + Diphosphate | cytoplasm | 2.7.7.41 | HMPREF1415_RS06200 or WP_000656951.1 | -
CDAPPA180: CDP-Diacylglycerol pyrophostatase (n-C18:0) | CDP-1,2-dioctadecanoylglycerol + Water => CMP + 2 proton + 1,2-dioctadecanoyl-sn-glycerol 3-phosphate | cytoplasm | 3.6.1.26 | HMPREF1415_RS08870 | -
PGSA180: Phosphatidylglycerol synthase (n-C18:0) | CDP-1,2-dioctadecanoylglycerol + Glycerol 3-phosphate => CMP + proton + Phosphatidylglycerophosphate (dioctadecanoyl, n-C18:0) | cytoplasm | 2.7.8.5 | HMPREF1415_RS0102065 or WP_025453638.1 | -
PGPP180: phosphatidylglycerol phosphate phosphatase (n-C18:0) | Water + Phosphatidylglycerophosphate (dioctadecanoyl, n-C18:0) => Phosphatidylglycerol (dioctadecanoyl, n-C18:0) + hydrogenphosphate | cytoplasm | 3.1.3.27 | HMPREF1415_RS02670 or WP_001950607.1 | -
PSSA180: Phosphatidylserine syntase (n-C18:0) | CDP-1,2-dioctadecanoylglycerol + L-serine => CMP + proton + phosphatidylserine (dioctadecanoyl, n-C18:0) | cytoplasm | 2.7.8.8 | HMPREF1415_RS05410 or WP_001951049.1 | -
PSD180: Phosphatidylserine decarboxylase (n-C18:0) | proton + phosphatidylserine (dioctadecanoyl, n-C18:0) => Carbon dioxide + phosphatidylethanolamine (dioctadecanoyl, n-C18:0) | cytoplasm | 4.1.1.65 | WP_001951282.1 | -
ACOAAGPAT160: palmitoyl-1-acylglycerol-3-phosphate O-acyltransferase | 1-hexadecanoyl-sn-glycerol 3-phosphate + Palmitoyl-CoA (n-C16:0CoA) => Coenzyme A + 1,2-dihexadecanoyl-sn-glycerol 3-phosphate | cytoplasm | 2.3.1.51 | HMPREF1415_RS06945 | -
DASYN160: CDP-diacylglycerol synthetase (n-C16:0) | CTP + proton + 1,2-dihexadecanoyl-sn-glycerol 3-phosphate => CDP-1,2-dihexadecanoylglycerol + Diphosphate | cytoplasm | 2.7.7.41 | WP_000656951.1 or HMPREF1415_RS06200 | -
CDAPPA160: CDP-Diacylglycerol pyrophostatase (n-C16:0) | CDP-1,2-dihexadecanoylglycerol + Water => CMP + 2 proton + 1,2-dihexadecanoyl-sn-glycerol 3-phosphate | cytoplasm | 3.6.1.26 | HMPREF1415_RS08870 | -
PGSA160: Phosphatidylglycerol synthase (n-C16:0) | CDP-1,2-dihexadecanoylglycerol + Glycerol 3-phosphate => CMP + proton + Phosphatidylglycerophosphate (dihexadecanoyl, n-C16:0) | cytoplasm | 2.7.8.5 | WP_025453638.1 or HMPREF1415_RS0102065 | -
PGPP160: phosphatidylglycerol phosphate phosphatase (n-C16:0) | Water + Phosphatidylglycerophosphate (dihexadecanoyl, n-C16:0) => Phosphatidylglycerol (dihexadecanoyl, n-C16:0) + hydrogenphosphate | cytoplasm | 3.1.3.27 | HMPREF1415_RS02670 or WP_001950607.1 | -
PSSA160: Phosphatidylserine syntase (n-C16:0) | CDP-1,2-dihexadecanoylglycerol + L-serine => CMP + proton + phosphatidylserine (dihexadecanoyl, n-C16:0) | cytoplasm | 2.7.8.8 | HMPREF1415_RS05410 or WP_001951049.1 | -
PSD160: Phosphatidylserine decarboxylase (n-C16:0) | proton + phosphatidylserine (dihexadecanoyl, n-C16:0) => Carbon dioxide + phosphatidylethanolamine (dihexadecanoyl, n-C16:0) | cytoplasm | 4.1.1.65 | WP_001951282.1 | -
ACOAAGPATI14: isotetradecanoyl-1-acylglycerol-3-phosphate O-acyltransferase | 1-isotetradecanoyl-sn-glycerol 3-phosphate (12-methyl-tridecanoyl, iso-C14) + fa1coa,Iso-C14:0 CoA Isotetradecanoyl-CoA => Coenzyme A + proton + 1,2-diisotetradecanoyl-sn-glycerol 3-phosphate (12-methyl-tridecanoyl, iso-C14) | cytoplasm | 2.3.1.51 | HMPREF1415_RS06945 | -
DASYNI14: isotetradecanoyl-phosphatidate cytidylyltransferase | CTP + proton + 1,2-diisotetradecanoyl-sn-glycerol 3-phosphate (12-methyl-tridecanoyl, iso-C14) => CDP-1,2-diisotetradecanoylglycerol (12-methyl-tridecanoyl, iso-C14) + Diphosphate | cytoplasm | 2.7.7.41 | HMPREF1415_RS06200 or WP_000656951.1 | -
PGSAI14: isotetradecanoyl-CDPdiacylglycerolsn-glycerol-3-phosphate 3-phosphatidyltransferase | CDP-1,2-diisotetradecanoylglycerol (12-methyl-tridecanoyl, iso-C14) + Glycerol 3-phosphate => CMP + proton + Phosphatidylglycerophosphate (12-methyltridecanoyl, iso-C14) | cytoplasm | 2.7.8.5 | HMPREF1415_RS0102065 or WP_025453638.1 | -
PGPPI14: isotetradecanoyl-Phosphatidylglycerophosphate phosphohydrolase | Water + Phosphatidylglycerophosphate (12-methyltridecanoyl, iso-C14) => Phosphatidylglycerol (12-methyltridecanoyl, iso-C14) + hydrogenphosphate | cytoplasm | 3.1.3.27 | WP_001950607.1 or HMPREF1415_RS02670 | -
PSSAI14: isotetradecanoyl-CDPdiacylglycerol-serine O-phosphatidyltransferase | CDP-1,2-diisotetradecanoylglycerol (12-methyl-tridecanoyl, iso-C14) + L-serine => CMP + proton + Phosphatidylserine (12-methyl-tridecanoyl, iso-C14) | cytoplasm | 2.7.8.8 | WP_001951049.1 or HMPREF1415_RS05410 | -
PSDI14: isotetradecanoyl-phosphatidylserine decarboxylase | proton + Phosphatidylserine (12-methyl-tridecanoyl, iso-C14) => Carbon dioxide + Phosphatidylethanolamine (12-methyl-tridecanoyl, iso-C14) | cytoplasm | 4.1.1.65 | WP_001951282.1 | -
G3PATI14: isotetradecanoyl-glycerol-3-phosphate O-acyltransferase | Glycerol 3-phosphate + proton + fa1coa,Iso-C14:0 CoA Isotetradecanoyl-CoA => 1-isotetradecanoyl-sn-glycerol 3-phosphate (12-methyl-tridecanoyl, iso-C14) + Coenzyme A | cytoplasm | 2.3.1.15 | WP_025453689.1 or (HMPREF1415_RS06270 and HMPREF1415_RS07755) | -
ACOAAGPATI15: isopentadecanoyl-1-acylglycerol-3-phosphate O-acyltransferase | 1-isopentadecanoyl-sn-glycerol 3-phosphate (13-methyl-tetradecanoyl, iso-C15) + fa3coa,Iso-C15:0 CoA Isopentadecanoyl-CoA => Coenzyme A + proton + 1,2-diisopentadecanoyl-sn-glycerol 3-phosphate (13-methyl-tetradecanoyl, iso-C15) | cytoplasm | 2.3.1.51 | HMPREF1415_RS06945 | -
DASYNI15: isopentadecanoyl-phosphatidate cytidylyltransferase | CTP + proton + 1,2-diisopentadecanoyl-sn-glycerol 3-phosphate (13-methyl-tetradecanoyl, iso-C15) => CDP-1,2-diisopentadecanoylglycerol (13-methyl-tetradecanoyl, iso-C15) + Diphosphate | cytoplasm | 2.7.7.41 | WP_000656951.1 or HMPREF1415_RS06200 | -
PGSAI15: isopentadecanoyl-CDPdiacylglycerolsn-glycerol-3-phosphate 3-phosphatidyltransferase | CDP-1,2-diisopentadecanoylglycerol (13-methyl-tetradecanoyl, iso-C15) + Glycerol 3-phosphate => CMP + proton + Phosphatidylglycerophosphate (13-methyltetradecanoyl, iso-C15) | cytoplasm | 2.7.8.5 | WP_025453638.1 or HMPREF1415_RS0102065 | -
PGPPI15: isopentadecanoyl-Phosphatidylglycerophosphate phosphohydrolase | Water + Phosphatidylglycerophosphate (13-methyltetradecanoyl, iso-C15) => Phosphatidylglycerol (13-methyltetradecanoyl, iso-C15) + hydrogenphosphate | cytoplasm | 3.1.3.27 | HMPREF1415_RS02670 or WP_001950607.1 | -
PSSAI15: isopentadecanoyl-CDPdiacylglycerol-serine O-phosphatidyltransferase | CDP-1,2-diisopentadecanoylglycerol (13-methyl-tetradecanoyl, iso-C15) + L-serine => CMP + proton + Phosphatidylserine (13-methyl-tetradecanoyl, iso-C15) | cytoplasm | 2.7.8.8 | HMPREF1415_RS05410 or WP_001951049.1 | -
PSDI15: isopentadecanoyl-phosphatidylserine decarboxylase | proton + Phosphatidylserine (13-methyl-tetradecanoyl, iso-C15) => Carbon dioxide + Phosphatidylethanolamine (13-methyl-tetradecanoyl, iso-C15) | cytoplasm | 4.1.1.65 | WP_001951282.1 | -
G3PATI15: isopentadecanoyl-glycerol-3-phosphate O-acyltransferase | Glycerol 3-phosphate + proton + fa3coa,Iso-C15:0 CoA Isopentadecanoyl-CoA => 1-isopentadecanoyl-sn-glycerol 3-phosphate (13-methyl-tetradecanoyl, iso-C15) + Coenzyme A | cytoplasm | 2.3.1.15 | WP_025453689.1 or (HMPREF1415_RS06270 and HMPREF1415_RS07755) | -
ACOAAGPATI17: isoheptadecanoyl-1-acylglycerol-3-phosphate O-acyltransferase | 1-isoheptadecanoyl-sn-glycerol 3-phosphate (15-methyl-hexadecanoyl, iso-C17) + fa11coa, Iso-C17:0 CoA Isoheptadecanoyl-CoA => Coenzyme A + 1,2-diisoheptadecanoyl-sn-glycerol 3-phosphate (15-methyl-hexadecanoyl, iso-C17) | cytoplasm | 2.3.1.51 | HMPREF1415_RS06945 | -
DASYNI17: isoheptadecanoyl-phosphatidate cytidylyltransferase | CTP + proton + 1,2-diisoheptadecanoyl-sn-glycerol 3-phosphate (15-methyl-hexadecanoyl, iso-C17) => CDP-1,2-diisoheptadecanoylglycerol (15-methyl-hexadecanoyl, iso-C17) + Diphosphate | cytoplasm | 2.7.7.41 | HMPREF1415_RS06200 or WP_000656951.1 | -
PGSAI17: isoheptadecanoyl-CDPdiacylglycerolsn-glycerol-3-phosphate 3-phosphatidyltransferase | CDP-1,2-diisoheptadecanoylglycerol (15-methyl-hexadecanoyl, iso-C17) + Glycerol 3-phosphate => CMP + proton + Phosphatidylglycerophosphate (15-methyl-hexadecanoyl, iso-C17) | cytoplasm | 2.7.8.5 | WP_025453638.1 or HMPREF1415_RS0102065 | -
PGPPI17: isoheptadecanoyl-Phosphatidylglycerophosphate phosphohydrolase | Water + Phosphatidylglycerophosphate (15-methyl-hexadecanoyl, iso-C17) => Phosphatidylglycerol (15-methyl-hexadecanoyl, iso-C17) + hydrogenphosphate | cytoplasm | 3.1.3.27 | WP_001950607.1 or HMPREF1415_RS02670 | -
PSSAI17: isoheptadecanoyl-CDPdiacylglycerol-serine O-phosphatidyltransferase | CDP-1,2-diisoheptadecanoylglycerol (15-methyl-hexadecanoyl, iso-C17) + L-serine => CMP + proton + Phosphatidylserine (15-methyl-hexadecanoyl, iso-C17) | cytoplasm | 2.7.8.8 | WP_001951049.1 or HMPREF1415_RS05410 | -
PSDI17: isoheptadecanoyl-phosphatidylserine decarboxylase | proton + Phosphatidylserine (15-methyl-hexadecanoyl, iso-C17) => Carbon dioxide + Phosphatidylethanolamine (15-methyl-hexadecanoyl, iso-C17) | cytoplasm | 4.1.1.65 | WP_001951282.1 | -
G3PATI17: isoheptadecanoyl-glycerol-3-phosphate O-acyltransferase | Glycerol 3-phosphate + fa11coa, Iso-C17:0 CoA Isoheptadecanoyl-CoA => 1-isoheptadecanoyl-sn-glycerol 3-phosphate (15-methyl-hexadecanoyl, iso-C17) + Coenzyme A | cytoplasm | 2.3.1.15 | WP_025453689.1 or (HMPREF1415_RS06270 and HMPREF1415_RS07755) | -
ACOAAGPATI16: isohexadecanoyl-1-acylglycerol-3-phosphate O-acyltransferase | 1-isohexadecanoyl-sn-glycerol 3-phosphate (14-methyl-pentadecanoyl, iso-C16) + fa6coa,Iso-C16:0 CoA Isohexadecanoyl-CoA => Coenzyme A + proton + 1,2-diisohexadecanoyl-sn-glycerol 3-phosphate (14-methyl-pentadecanoyl, iso-C16) | cytoplasm | 2.3.1.51 | HMPREF1415_RS06945 | -
DASYNI16: isohexadecanoyl-phosphatidate cytidylyltransferase | CTP + proton + 1,2-diisohexadecanoyl-sn-glycerol 3-phosphate (14-methyl-pentadecanoyl, iso-C16) => CDP-1,2-diisohexadecanoylglycerol (14-methyl-pentadecanoyl, iso-C16) + Diphosphate | cytoplasm | 2.7.7.41 | WP_000656951.1 or HMPREF1415_RS06200 | -
PGSAI16: isohexadecanoyl-CDPdiacylglycerolsn-glycerol-3-phosphate 3-phosphatidyltransferase | CDP-1,2-diisohexadecanoylglycerol (14-methyl-pentadecanoyl, iso-C16) + Glycerol 3-phosphate => CMP + proton + Phosphatidylglycerophosphate (14-methylpentadecanoyl, iso-C16) | cytoplasm | 2.7.8.5 | HMPREF1415_RS0102065 or WP_025453638.1 | -
PGPPI16: isohexadecanoyl-Phosphatidylglycerophosphate phosphohydrolase | Water + Phosphatidylglycerophosphate (14-methylpentadecanoyl, iso-C16) => Phosphatidylglycerol (14-methylpentadecanoyl, iso-C16) + hydrogenphosphate | cytoplasm | 3.1.3.27 | HMPREF1415_RS02670 or WP_001950607.1 | -
PSSAI16: isohexadecanoyl-CDPdiacylglycerol-serine O-phosphatidyltransferase | CDP-1,2-diisohexadecanoylglycerol (14-methyl-pentadecanoyl, iso-C16) + L-serine => CMP + proton + Phosphatidylserine (14-methyl-pentadecanoyl, iso-C16) | cytoplasm | 2.7.8.8 | HMPREF1415_RS05410 or WP_001951049.1 | -
PSDI16: isohexadecanoyl-phosphatidylserine decarboxylase | proton + Phosphatidylserine (14-methyl-pentadecanoyl, iso-C16) => Carbon dioxide + Phosphatidylethanolamine (14-methyl-pentadecanoyl, iso-C16) | cytoplasm | 4.1.1.65 | WP_001951282.1 | -
G3PATI16: isohexadecanoyl-glycerol-3-phosphate O-acyltransferase | Glycerol 3-phosphate + proton + fa6coa,Iso-C16:0 CoA Isohexadecanoyl-CoA => 1-isohexadecanoyl-sn-glycerol 3-phosphate (14-methyl-pentadecanoyl, iso-C16) + Coenzyme A | cytoplasm | 2.3.1.15 | WP_025453689.1 or (HMPREF1415_RS07755 and HMPREF1415_RS06270) | -
ACOAAGPATAI15: anteisopentadecanoyl-1-acylglycerol-3-phosphate O-acyltransferase | 1-anteisopentadecanoyl-sn-glycerol 3-phosphate (12-methyl-tetradecanoyl, anteiso-C15) + fa4coa,Anteiso-C15:0 CoA Anteisopentadecanoyl-CoA => Coenzyme A + proton + 1,2-dianteisopentadecanoyl-sn-glycerol 3-phosphate (12-methyl-tetradecanoyl, anteiso-C15) | cytoplasm | 2.3.1.51 | HMPREF1415_RS06945 | -
DASYNAI15: anteisopentadecanoyl-phosphatidate cytidylyltransferase | CTP + proton + 1,2-dianteisopentadecanoyl-sn-glycerol 3-phosphate (12-methyl-tetradecanoyl, anteiso-C15) => CDP-1,2-dianteisopentadecanoylglycerol (12-methyl-tetradecanoyl, anteiso-C15) + Diphosphate | cytoplasm | 2.7.7.41 | HMPREF1415_RS06200 or WP_000656951.1 | -